CHCC4895 (Chrats-Melkonian/mi_cheese): Nucleotide Metabolism
Organism: an organism or community that the file does not name
4 reactions and 4 genes.
The model file names no subsystems; reactions are grouped by the subsystem or pathway that their identifiers have in BiGG, VMH, KEGG or MetaCyc, so a group may be only a fragment of its pathway.

- AMP + Inorganic triphosphate <-> ADP + Diphosphate in the cytosol. Adenylate kinase (Inorganic triphosphate) (EC 2.7.4.3), encoded by CHCC4895_ID_33_122.
- CMP + H+ + H2O -> Ammonium + UMP in the cytosol. CMP deaminase (EC 3.5.4.12), encoded by CHCC4895_ID_5_217.
- ATP + Ammonium + UTP -> ADP + CTP + 2 H+ + Phosphate in the cytosol. CTP synthase  NH3 (EC 6.3.4.2), encoded by CHCC4895_ID_8_8.
- H+ + H2O + 5-Methylcytosine <-> Ammonium + Thymine in the cytosol. 5-Methylcytosine aminohydrolase (EC 3.5.4.1), encoded by CHCC4895_ID_12_51.

Genes: CHCC4895_ID_33_122, CHCC4895_ID_5_217, CHCC4895_ID_8_8, CHCC4895_ID_12_51